Xylan Metabolism in an organism or community that the file does not name
Subsystem of SRR9274659.asm1 (Gibbons-Lab/2021_microbiome_course_data), a genome-scale metabolic model of an organism or community that the file does not name. It holds 4 reactions and 2 genes.
The model file names no subsystems; reactions are grouped by the subsystem or pathway that their identifiers have in BiGG, VMH, KEGG or MetaCyc, so a group may be only a fragment of its pathway.

1. Alpha-glucuronidase, de-branching xylan
   H2O + Xylan (4 backbone units, 1 glcur side chain) <=> D-Glucuronate + Xylotetraose  (cytosol)

2. Exo-xylosidase
   3 H2O + Xylotetraose <=> 4 D-Xylose  (cytosol)
   Genes: k141_17_353 or k141_29_74

3. Exo-xylosidase
   2 H2O + Xylotriose <=> 3 D-Xylose  (cytosol)
   Genes: k141_17_353 or k141_29_74

4. Exo-xylosidase
   H2O + Xylobiose <=> 2 D-Xylose  (cytosol)
   Genes: k141_17_353 or k141_29_74

Genes: k141_17_353, k141_29_74